# Cardiolipin Biosynthesis CL(12:0/15:1(9Z)/15:1(9Z)/20:1(11Z)) (SMP0006267, PW007065)

Organism: Saccharomyces cerevisiae
Category: Metabolite Pathway / Metabolic

## Description
The biosynthesis of cardiolipin (CL) begins in the endoplasmic reticulum. Glycerone phosphate interacts with an NADPH resulting in the release of NADP and glycerol 3-phosphate. Glycerol 3-phosphate reacts with glycerol-3-phosphate O-acyltransferase resulting in the release of 1-acyl-sn-glycerol 3-phosphate (lysophosphatidic acid or LysoPA). The resulting compound reacts with an acyl-CoA via lysophosphatidate acyltransferase, resulting in the release of a phosphatidic acid (PA or 1,2-diacyl-sn-glycerol 3-phosphate). Phosphatidic acid is transported to the mitochondrial outer membrane. Once in, it gets transported into the mitochondrial inner membrane. The phosphatidic acid reacts with cytidine triphosphate through a phosphatidate cytidyltransferase resulting in the release of a CDP-diacylglycerol (CDP-DG). The resulting compound reacts with a glycerol 3-phosphate through a CDP-diacylglycerol-glycerol-3-phosphate 3-phosphatidyltransferase resulting in the release of cytidine monophosphate and phosphatidylglycerophosphate (PGP). PGP reacts with phosphatidylglycerophosphatase GEP4 resulting in the release of phosphatidylglycerol (PG). PG reacts with a CDP-DG through a cardiolipin synthase resulting in the release of CL and cytidine monophosphate. Cardiolipin remodelling begins with the removal of an acyl chain to form 1-monolysocardiolipin (1-MLCL) via the lipase Cld1p. This is followed by the enzyme Taz1p transferring an acyl chain from a phospholipid (e.g. phosphatidylcholine) to reform cardiolipin.

## Proteins
Glycerol-3-phosphate O-acyltransferase 2 (GPT2, P36148); Glycerol-3-phosphate O-acyltransferase 1 (SCT1, P32784); acyl-CoA:lyso-phospholipid acyltransferase (ALE1, Q08548); Probable 1-acyl-sn-glycerol-3-phosphate acyltransferase (SLC1, P33333); Lipase 4 (TGL4, P36165); Lysophosphatidic acid:oleoyl-CoA acyltransferase 1 (LOA1, Q06508); Lipase 5 (TGL5, Q12043); CDP-diacylglycerol--glycerol-3-phosphate 3-phosphatidyltransferase (PGS1, P25578); Phosphatidate cytidylyltransferase, mitochondrial (TAM41, P53230); Phosphatidylglycerophosphatase GEP4, mitochondrial (GEP4, P38812); Protein UPS1, mitochondrial (UPS1, Q05776); Mitochondrial distribution and morphology protein 34 (MDM34, P53083); Phosphatidate cytidylyltransferase (CDS1, P38221); Mitochondrial distribution and morphology protein 35 (MDM35, O60200); Maintenance of mitochondrial morphology protein 1 (MMM1, P41800); Mitochondrial distribution and morphology protein 10 (MDM10, P18409); Mitochondrial distribution and morphology protein 12 (MDM12, Q92328); Cardiolipin synthase (CMP-forming) (CRD1, Q07560); lipase Cldp1 (CENPK1137D_3078, N1P9W4); transacylase Taz1p (CENPK1137D_1833, N1NWI7)

## Metabolites
(2E)-Hexadecenoyl-CoA; 1-MLCL(0:0/12:0/15:1(9Z)/15:1(9Z)); 1-palmitoylglycerol 3-phosphate; 2-MLCL(12:0/15:1(9Z)/15:1(9Z)/0:0); CDP-DG(12:0/15:1(9Z)); CDP-DG(15:1(9Z)/20:1(11Z)); CL(12:0/15:1(9Z)/15:1(9Z)/20:1(11Z)); Coenzyme A; Cytidine monophosphate; Cytidine triphosphate; Glycerol 3-phosphate; Glycerone phosphate; Hydrogen Ion; NADP; NADPH; PA(12:0/15:1(9Z)); PG(16:0/16:0); PGP(16:0/16:0); Palmityl-CoA; Phosphate; Pyrophosphate; Water

## Reactions
1. Hydrogen Ion + Glycerone phosphate + NADPH => NADP + Glycerol 3-phosphate
2. (2E)-Hexadecenoyl-CoA + Glycerol 3-phosphate => Coenzyme A + 1-palmitoylglycerol 3-phosphate; catalysed by Glycerol-3-phosphate O-acyltransferase (GPT2, SCT1)
3. Palmityl-CoA + 1-palmitoylglycerol 3-phosphate => Coenzyme A + PA(12:0/15:1(9Z)); catalysed by oleoyl-CoA: lysophosphatidate acyltransferase (LOA1, ALE1, TGL4, SLC1, TGL5)
4. Transport: PA(12:0/15:1(9Z)) [Mitochondrial Outer Membrane] => PA(12:0/15:1(9Z)) [Inner Membrane]; transporter: Ups1/Mdm35p heterodimer (UPS1, MDM35)
5. Transport: PA(12:0/15:1(9Z)) [Endoplasmic Reticulum] => PA(12:0/15:1(9Z)) [Mitochondrial Outer Membrane]; transporter: ERMES COMPLEX (MMM1, MDM12, MDM10, MDM34)
6. Cytidine triphosphate + Hydrogen Ion + PA(12:0/15:1(9Z)) => CDP-DG(12:0/15:1(9Z)) + Pyrophosphate; catalysed by Phosphatidate cytidylyltransferase (CDS1, TAM41); EC 2.7.7.41
7. CDP-DG(12:0/15:1(9Z)) + Glycerol 3-phosphate => Cytidine monophosphate + PGP(16:0/16:0) + Hydrogen Ion; catalysed by CDP-diacylglycerol--glycerol-3-phosphate 3-phosphatidyltransferase (PGS1); EC 2.7.8.5
8. Water + PGP(16:0/16:0) => PG(16:0/16:0) + Phosphate; catalysed by Phosphatidylglycerophosphatase GEP4, mitochondrial (GEP4); EC 3.1.3.27
9. PG(16:0/16:0) + CDP-DG(15:1(9Z)/20:1(11Z)) => Cytidine monophosphate + CL(12:0/15:1(9Z)/15:1(9Z)/20:1(11Z)) + Hydrogen Ion; catalysed by Cardiolipin synthase (CMP-forming) (CRD1); EC 2.7.8.41
10. CL(12:0/15:1(9Z)/15:1(9Z)/20:1(11Z)) => CL(12:0/15:1(9Z)/15:1(9Z)/20:1(11Z)) (the change is not specified)
11. CL(12:0/15:1(9Z)/15:1(9Z)/20:1(11Z)) => 1-MLCL(0:0/12:0/15:1(9Z)/15:1(9Z)); catalysed by lipase Cldp1 (CENPK1137D_3078)
12. 1-MLCL(0:0/12:0/15:1(9Z)/15:1(9Z)) => 2-MLCL(12:0/15:1(9Z)/15:1(9Z)/0:0)
13. 2-MLCL(12:0/15:1(9Z)/15:1(9Z)/0:0) => 2-MLCL(12:0/15:1(9Z)/15:1(9Z)/0:0) (the change is not specified)
14. 2-MLCL(12:0/15:1(9Z)/15:1(9Z)/0:0) => CL(12:0/15:1(9Z)/15:1(9Z)/20:1(11Z)); catalysed by transacylase Taz1p (CENPK1137D_1833)

## References
PMID 8196651, PMID 7961476, PMID 15210723, PMID 7476212, PMID 8789261, PMID 9169874, PMID 11544256, PMID 8196765, PMID 24374639, PMID 7608137, PMID 1332308, PMID 8972579, PMID 8203164